A KEGG organism pathway
Organism: Metamycoplasma phocicerebrale (Prokaryotes > Bacteria > Mycoplasmatota > Metamycoplasma)
Derived from the reference map by orthology, which does not show that the pathway is active here.

Reactions:
  1-Hydroxymethylnaphthalene => 1-Naphthaldehyde. 1-Hydroxymethylnaphthalene + NAD+ <=> 1-Naphthaldehyde + NADH + H+ (R06917, EC 1.1.1.1). Catalysed by alcohol dehydrogenase, propanol-preferring: adhP (DMC14_001195).
  (2-Naphthyl)methanol => 2-Naphthaldehyde. (2-Naphthyl)methanol + NAD+ <=> 2-Naphthaldehyde + NADH + H+ (R06927, EC 1.1.1.1). Catalysed by alcohol dehydrogenase, propanol-preferring: adhP.

This pathway is Degradation of aromatic compounds - Metamycoplasma phocicerebrale.
KEGG pathway mphc01220
Class: Pathway map

Microorganisms are known to be capable of degrading diverse chemical substances including man-made chemicals in the environment that are mostly aromatic compounds. This diagram illustrates combination patterns of reaction modules for biodegradation of aromatic compounds, consisting of three main types of ring dihydroxylation modules, followed by meta- or ortho-cleavage modules, together with an optional preprocessing module for converting methyl group to carboxyl group on the aromatic ring.
